SRR9206027.asm1 (Gibbons-Lab/2021_microbiome_course_data): Nitrogen metabolism
Organism: an organism or community that the file does not name
12 reactions and 11 genes.
The model file names no subsystems; reactions are grouped by the subsystem or pathway that their identifiers have in BiGG, VMH, KEGG or MetaCyc, so a group may be only a fragment of its pathway.

- Agmatine + H2O → N-Carbamoylputrescine + Ammonium in the cytosol. Agmatine deaminase (EC 3.5.3.12), encoded by k141_98_297.
- N-Carbamoylputrescine + 2 H2O + H+ → Bicarbonate + Ammonium + Putrescine in the cytosol. N-carbamoylputrescine amidohydrolase, encoded by k141_98_296.
- Allantoin + H2O → Allantoate + H+ in the cytosol. Allantoinase (EC 3.5.2.5), encoded by k141_120_76 or k141_99_127.
- CO2 + 5,10-Methylenetetrahydrofolate + Nicotinamide adenine dinucleotide - reduced + Ammonium → Glycine + Nicotinamide adenine dinucleotide + 5,6,7,8-Tetrahydrofolate in the cytosol. Glycine cleavage system, cytosol (EC 1.4.4.2, 1.8.1.4, 2.1.2.10), encoded by k141_103_17.
- H+ + Nicotinamide adenine dinucleotide - reduced + 2 Nitric oxide → H2O + Nitrous oxide + Nicotinamide adenine dinucleotide in the cytosol. NADH:flavorubredoxin oxidoreductase (EC 1.7.1.14), encoded by k141_132_94.
- H+ + Nitrous oxide + Nicotinamide adenine dinucleotide - reduced → H2O + Nitrogen + Nicotinamide adenine dinucleotide in the cytosol. Nitrous oxide reductase (nadh) (EC 1.7.99.6), encoded by k141_48_7.
- 5 H+ + 3 Nicotinamide adenine dinucleotide phosphate - reduced + Nitrite → 2 H2O + 3 Nicotinamide adenine dinucleotide phosphate + Ammonium in the cytosol. Nitrite Reductase (NADPH) (EC 1.7.1.4), encoded by k141_96_67.
- 2 H+ [periplasm] + Nitrite [periplasm] + 3 Ubiquinol-8 [cytosol] → 2 H2O [periplasm] + Ammonium [periplasm] + 3 Ubiquinone-8 [cytosol]. Nitrite Reductase (Ubiquinole-8, periplasm), encoded by k141_64_80.
- 2 H+ [periplasm] + 3 Menaquinol 8 [cytosol] + Nitrite [periplasm] → 2 H2O [periplasm] + 3 Menaquinone 8 [cytosol] + Ammonium [periplasm]. Nitrite Reductase (Menaquinole-8, periplasm), encoded by k141_64_80.
- H2O + 2 H+ + (-)-Ureidoglycolate → CO2 + Glyoxylate + 2 Ammonium in the cytosol. Ureidoglycolate hydrolase (EC 3.5.1.116, 3.5.3.19), no gene assigned.
- L-Glutamate + H2O + Nicotinamide adenine dinucleotide ⇌ 2-Oxoglutarate + 2 H+ + Nicotinamide adenine dinucleotide - reduced + Ammonia in the cytosol. Glutamate dehydrogenase (NAD) (EC 1.4.1.2, 1.4.1.3, 1.4.1.4), encoded by k141_25_190.
- 2-Oxoglutarate + 2 Reduced ferredoxin + L-Glutamine + 2 H+ → 2 Oxidized ferredoxin + 2 L-Glutamate in the cytosol. L-glutamate ferredoxin oxidoreductase (EC 1.4.7.1), encoded by k141_161_11.

Genes: k141_98_297, k141_120_76, k141_99_127, k141_98_296, k141_25_190, k141_161_11, k141_103_17, k141_48_7, k141_132_94, k141_96_67, k141_64_80